# Metabolic pathways - Shinella sp. HZN7 (part 2 of 9)
KEGG pathway shz01100
Organism: Shinella sp. HZN7 (Prokaryotes > Bacteria > Alphaproteobacteria > Shinella)
The steps and any description are KEGG's general ones. This genome's genes are matched to them by orthology.

Methionine biosynthesis, aspartate => homoserine => methionine (module M00017, complete in this genome)
Step 4: L-Homoserine <=> O-Succinyl-L-homoserine. Succinyl-CoA + L-Homoserine <=> CoA + O-Succinyl-L-homoserine (R01777, EC 2.3.1.46). Catalysed by homoserine O-acetyltransferase/O-succinyltransferase: shn_10795; homoserine O-succinyltransferase/O-acetyltransferase: shn_18955.
Step 5: O-Succinyl-L-homoserine <=> L-Cystathionine. O-Succinyl-L-homoserine + L-Cysteine <=> L-Cystathionine + Succinate (R03260, EC 2.5.1.48). Catalysed by cystathionine gamma-synthase: shn_21295.
Step 6: From the product of step 3: L-Homoserine <=> O-Phospho-L-homoserine. ATP + L-Homoserine <=> ADP + O-Phospho-L-homoserine (R01771, EC 2.7.1.39). Catalysed by homoserine kinase type II: shn_04280.
Step 7: O-Phospho-L-homoserine <=> L-Cystathionine. Reaction R13363. No gene is listed for this step.
Step 8: L-Cystathionine <=> L-Homocysteine. L-Cystathionine + H2O <=> L-Homocysteine + Ammonia + Pyruvate (R01286, EC 4.4.1.13). Catalysed by cysteine-S-conjugate beta-lyase: shn_09460, shn_33835.
Step 9: L-Homocysteine <=> L-Methionine. 5-Methyltetrahydrofolate + L-Homocysteine <=> Tetrahydrofolate + L-Methionine (R00946, EC 2.1.1.13). Catalysed by 5-methyltetrahydrofolate--homocysteine methyltransferase: shn_10510, shn_10605, shn_19545. Alternatively: 5-Methyltetrahydropteroyltri-L-glutamate + L-Homocysteine <=> Tetrahydropteroyltri-L-glutamate + L-Methionine (R04405, EC 2.1.1.14). Catalysed by 5-methyltetrahydropteroyltriglutamate--homocysteine methyltransferase: shn_08300.

Deoxyribonucleotide biosynthesis, ADP/GDP/CDP/UDP => dATP/dGTP/dCTP/dUTP (module M00053, complete in this genome)
Step 1: ADP <=> dADP. dADP + Thioredoxin disulfide + H2O <=> Thioredoxin + ADP (R02017, EC 1.17.4.1). Catalysed by ribonucleoside-diphosphate reductase alpha chain: shn_07680, shn_08320; ribonucleoside-diphosphate reductase beta chain: shn_08325.
Step 2: dADP <=> dATP. ATP + dADP <=> ADP + dATP (R01137, EC 2.7.4.6). Catalysed by nucleoside-diphosphate kinase: shn_06450.
Step 3: New starting compound: GDP <=> dGDP. dGDP + Thioredoxin disulfide + H2O <=> GDP + Thioredoxin (R02019, EC 1.17.4.1). Catalysed by ribonucleoside-diphosphate reductase alpha chain: shn_07680, shn_08320; ribonucleoside-diphosphate reductase beta chain: shn_08325.
Step 4: dGDP <=> dGTP. ATP + dGDP <=> ADP + dGTP (R01857, EC 2.7.4.6). Catalysed by nucleoside-diphosphate kinase: shn_06450.
Step 5: New starting compound: CDP <=> dCDP. dCDP + Thioredoxin disulfide + H2O <=> Thioredoxin + CDP (R02024, EC 1.17.4.1). Catalysed by ribonucleoside-diphosphate reductase alpha chain: shn_07680, shn_08320; ribonucleoside-diphosphate reductase beta chain: shn_08325.
Step 6: dCDP <=> dCTP. ATP + dCDP <=> ADP + dCTP (R02326, EC 2.7.4.6). Catalysed by nucleoside-diphosphate kinase: shn_06450.
Step 7: New starting compound: UDP <=> dUDP. dUDP + Thioredoxin disulfide + H2O <=> Thioredoxin + UDP (R02018, EC 1.17.4.1). Catalysed by ribonucleoside-diphosphate reductase alpha chain: shn_07680, shn_08320; ribonucleoside-diphosphate reductase beta chain: shn_08325.
Step 8: dUDP <=> dUTP. ATP + dUDP <=> ADP + dUTP (R02331, EC 2.7.4.6). Catalysed by nucleoside-diphosphate kinase: shn_06450.

Shikimate pathway, phosphoenolpyruvate + erythrose-4P => chorismate (module M00022, complete in this genome)
Step 1: Phosphoenolpyruvate + D-Erythrose 4-phosphate <=> 2-Dehydro-3-deoxy-D-arabino-heptonate 7-phosphate. Phosphoenolpyruvate + D-Erythrose 4-phosphate + H2O <=> 2-Dehydro-3-deoxy-D-arabino-heptonate 7-phosphate + Orthophosphate (R01826, EC 2.5.1.54). Catalysed by 3-deoxy-7-phosphoheptulonate synthase: shn_09960.
Step 2: 2-Dehydro-3-deoxy-D-arabino-heptonate 7-phosphate <=> 3-Dehydroquinate. 2-Dehydro-3-deoxy-D-arabino-heptonate 7-phosphate <=> 3-Dehydroquinate + Orthophosphate (R03083, EC 4.2.3.4). Catalysed by 3-dehydroquinate synthase: shn_17630.
Step 3: 3-Dehydroquinate <=> 3-Dehydroshikimate. 3-Dehydroquinate <=> 3-Dehydroshikimate + H2O (R03084, EC 4.2.1.10). Catalysed by 3-dehydroquinate dehydratase II: shn_07315.
Step 4: 3-Dehydroshikimate <=> Shikimate. Shikimate + NADP+ <=> 3-Dehydroshikimate + NADPH + H+ (R02413, EC 1.1.1.25). Catalysed by shikimate dehydrogenase: shn_19955.
Step 5: Shikimate <=> Shikimate 3-phosphate. ATP + Shikimate <=> ADP + Shikimate 3-phosphate (R02412, EC 2.7.1.71). Catalysed by shikimate kinase: shn_17625.
Step 6: Shikimate 3-phosphate <=> 5-O-(1-Carboxyvinyl)-3-phosphoshikimate. Phosphoenolpyruvate + Shikimate 3-phosphate <=> Orthophosphate + 5-O-(1-Carboxyvinyl)-3-phosphoshikimate (R03460, EC 2.5.1.19). Catalysed by 3-phosphoshikimate 1-carboxyvinyltransferase: shn_01365.
Step 7: 5-O-(1-Carboxyvinyl)-3-phosphoshikimate <=> Chorismate. 5-O-(1-Carboxyvinyl)-3-phosphoshikimate <=> Chorismate + Orthophosphate (R01714, EC 4.2.3.5). Catalysed by chorismate synthase: shn_04180.

UDP-MurNAc biosynthesis, Fru-6P => UDP-MurNAc (module M00995, complete in this genome)
Step 1: D-Fructose 6-phosphate <=> D-Glucosamine 6-phosphate. L-Glutamine + D-Fructose 6-phosphate <=> L-Glutamate + D-Glucosamine 6-phosphate (R00768, EC 2.6.1.16). Catalysed by glutamine---fructose-6-phosphate transaminase (isomerizing): shn_08690, shn_11315, shn_25290.
Step 2: D-Glucosamine 6-phosphate <=> alpha-D-Glucosamine 1-phosphate. alpha-D-Glucosamine 1-phosphate <=> D-Glucosamine 6-phosphate (R02060, EC 5.4.2.10). Catalysed by phosphoglucosamine mutase: shn_14980.
Step 3: alpha-D-Glucosamine 1-phosphate <=> N-Acetyl-alpha-D-glucosamine 1-phosphate. Acetyl-CoA + alpha-D-Glucosamine 1-phosphate <=> CoA + N-Acetyl-alpha-D-glucosamine 1-phosphate (R05332, EC 2.3.1.157). Catalysed by bifunctional UDP-N-acetylglucosamine pyrophosphorylase / glucosamine-1-phosphate N-acetyltransferase: shn_08685.
Step 4: N-Acetyl-alpha-D-glucosamine 1-phosphate <=> UDP-N-acetyl-alpha-D-glucosamine. UTP + N-Acetyl-alpha-D-glucosamine 1-phosphate <=> Diphosphate + UDP-N-acetyl-alpha-D-glucosamine (R00416, EC 2.7.7.23). Catalysed by bifunctional UDP-N-acetylglucosamine pyrophosphorylase / glucosamine-1-phosphate N-acetyltransferase: shn_08685.
Step 5: UDP-N-acetyl-alpha-D-glucosamine <=> UDP-N-acetyl-3-(1-carboxyvinyl)-D-glucosamine. Phosphoenolpyruvate + UDP-N-acetyl-alpha-D-glucosamine <=> UDP-N-acetyl-3-(1-carboxyvinyl)-D-glucosamine + Orthophosphate (R00660, EC 2.5.1.7). Catalysed by UDP-N-acetylglucosamine 1-carboxyvinyltransferase: shn_01040.
Step 6: UDP-N-acetyl-3-(1-carboxyvinyl)-D-glucosamine <=> UDP-N-acetylmuramate. UDP-N-acetylmuramate + NAD+ <=> UDP-N-acetyl-3-(1-carboxyvinyl)-D-glucosamine + NADH + H+ (R03191, EC 1.3.1.98). Catalysed by UDP-N-acetylmuramate dehydrogenase: shn_11730. Alternatively: UDP-N-acetylmuramate + NADP+ <=> UDP-N-acetyl-3-(1-carboxyvinyl)-D-glucosamine + NADPH + H+ (R03192, EC 1.3.1.98). Catalysed by UDP-N-acetylmuramate dehydrogenase: shn_11730.

Ornithine biosynthesis, glutamate => ornithine (module M00028, complete in this genome)
Step 1: L-Glutamate <=> N-Acetyl-L-glutamate. Acetyl-CoA + L-Glutamate <=> CoA + N-Acetyl-L-glutamate (R00259, EC 2.3.1.1). Catalysed by glutamate N-acetyltransferase / amino-acid N-acetyltransferase: shn_18440.
Step 2: N-Acetyl-L-glutamate <=> N-Acetyl-L-glutamate 5-phosphate. ATP + N-Acetyl-L-glutamate <=> ADP + N-Acetyl-L-glutamate 5-phosphate (R02649, EC 2.7.2.8). Catalysed by acetylglutamate kinase: shn_00315.
Step 3: N-Acetyl-L-glutamate 5-phosphate <=> N-Acetyl-L-glutamate 5-semialdehyde. N-Acetyl-L-glutamate 5-semialdehyde + Orthophosphate + NADP+ <=> N-Acetyl-L-glutamate 5-phosphate + NADPH + H+ (R03443, EC 1.2.1.38). Catalysed by N-acetyl-gamma-glutamyl-phosphate reductase: shn_06770.
Step 4: N-Acetyl-L-glutamate 5-semialdehyde <=> N-Acetylornithine. N-Acetylornithine + 2-Oxoglutarate <=> N-Acetyl-L-glutamate 5-semialdehyde + L-Glutamate (R02283, EC 2.6.1.11). Catalysed by acetylornithine/N-succinyldiaminopimelate aminotransferase: shn_00560.
Step 5: N-Acetylornithine <=> L-Ornithine. N-Acetylornithine + H2O <=> Acetate + L-Ornithine (R00669, EC 3.5.1.16). Catalysed by acetylornithine deacetylase: shn_10780. Alternatively: N-Acetylornithine + L-Glutamate <=> L-Ornithine + N-Acetyl-L-glutamate (R02282, EC 2.3.1.35). Catalysed by glutamate N-acetyltransferase / amino-acid N-acetyltransferase: shn_18440.

Pyrimidine degradation, uracil => beta-alanine, thymine => 3-aminoisobutanoate (module M00046, complete in this genome)
Step 1: Uracil <=> 5,6-Dihydrouracil. 5,6-Dihydrouracil + NAD+ <=> Uracil + NADH + H+ (R00977, EC 1.3.1.1). Catalysed by dihydropyrimidine dehydrogenase (NAD+) subunit PreT: shn_14230; dihydropyrimidine dehydrogenase (NAD+) subunit PreA: shn_14235.
Step 2: 5,6-Dihydrouracil <=> 3-Ureidopropionate. 5,6-Dihydrouracil + H2O <=> 3-Ureidopropionate (R02269, EC 3.5.2.2). Catalysed by dihydropyrimidinase: shn_14270.
Step 3: 3-Ureidopropionate <=> beta-Alanine. 3-Ureidopropionate + H2O <=> beta-Alanine + CO2 + Ammonia (R00905, EC 3.5.1.6). Catalysed by beta-ureidopropionase / N-carbamoyl-L-amino-acid hydrolase: shn_12065, shn_14260, shn_23560, shn_27535, shn_30070.
Step 4: New starting compound: Thymine <=> (R)-5,6-Dihydrothymine. (R)-5,6-Dihydrothymine + NAD+ <=> Thymine + NADH + H+ (R11026, EC 1.3.1.1). Catalysed by dihydropyrimidine dehydrogenase (NAD+) subunit PreT: shn_14230; dihydropyrimidine dehydrogenase (NAD+) subunit PreA: shn_14235.
Step 5: (R)-5,6-Dihydrothymine <=> (R)-3-Ureidoisobutyrate. (R)-5,6-Dihydrothymine + H2O <=> (R)-3-Ureidoisobutyrate (R03055, EC 3.5.2.2). Catalysed by dihydropyrimidinase: shn_14270.
Step 6: (R)-3-Ureidoisobutyrate <=> (R)-3-Amino-2-methylpropanoate. (R)-3-Ureidoisobutyrate + H2O <=> (R)-3-Amino-2-methylpropanoate + CO2 + Ammonia (R04666, EC 3.5.1.6). Catalysed by beta-ureidopropionase / N-carbamoyl-L-amino-acid hydrolase: shn_12065, shn_14260, shn_23560, shn_27535, shn_30070.

Glyoxylate cycle (module M00012, complete in this genome)
Step 1: Acetyl-CoA + Oxaloacetate <=> Citrate. Reaction R00351 (shn_08640), as in step 1 of module M00009.
Step 2: Citrate <=> cis-Aconitate. Reaction R01325 (shn_19495, shn_28395), as in step 2 of module M00009.
Step 3: cis-Aconitate <=> Isocitrate. Reaction R01900 (shn_19495, shn_28395), as in step 2 of module M00009.
Step 4: Isocitrate <=> Glyoxylate. Isocitrate <=> Succinate + Glyoxylate (R00479, EC 4.1.3.1). Catalysed by isocitrate/methylisocitrate lyase: shn_01860.
Step 5: Acetyl-CoA + Glyoxylate <=> (S)-Malate. (S)-Malate + CoA <=> Acetyl-CoA + H2O + Glyoxylate (R00472, EC 2.3.3.9). Catalysed by malate synthase: shn_20250.
Step 6: (S)-Malate <=> Oxaloacetate. Reaction R00342 (shn_18640), as in step 10 of module M00009.

Glycolysis, core module involving three-carbon compounds (module M00002, complete in this genome)
Step 1: Glycerone phosphate <=> D-Glyceraldehyde 3-phosphate. D-Glyceraldehyde 3-phosphate <=> Glycerone phosphate (R01015, EC 5.3.1.1). Catalysed by triosephosphate isomerase (TIM): shn_08475.
Step 2: D-Glyceraldehyde 3-phosphate <=> 3-Phospho-D-glyceroyl phosphate. D-Glyceraldehyde 3-phosphate + Orthophosphate + NAD+ <=> 3-Phospho-D-glyceroyl phosphate + NADH + H+ (R01061, EC 1.2.1.12). Catalysed by glyceraldehyde 3-phosphate dehydrogenase (phosphorylating): shn_15130.
Step 3: 3-Phospho-D-glyceroyl phosphate <=> 3-Phospho-D-glycerate. ATP + 3-Phospho-D-glycerate <=> ADP + 3-Phospho-D-glyceroyl phosphate (R01512, EC 2.7.2.3). Catalysed by phosphoglycerate kinase: pgk (shn_15140).
Step 4: 3-Phospho-D-glycerate <=> 2-Phospho-D-glycerate. 2-Phospho-D-glycerate <=> 3-Phospho-D-glycerate (R01518, EC 5.4.2.11). Catalysed by 2,3-bisphosphoglycerate-dependent phosphoglycerate mutase: shn_21195.
Step 5: 2-Phospho-D-glycerate <=> Phosphoenolpyruvate. 2-Phospho-D-glycerate <=> Phosphoenolpyruvate + H2O (R00658, EC 4.2.1.11). Catalysed by enolase 1/2/3: shn_08540.
Step 6: Phosphoenolpyruvate <=> Pyruvate. ATP + Pyruvate <=> ADP + Phosphoenolpyruvate (R00200, EC 2.7.1.40). Catalysed by pyruvate kinase: shn_15235.

Denitrification, nitrate => nitrogen (module M00529, complete in this genome)
Step 1: Nitrate <=> Nitrite. Nitrite + Acceptor + H2O <=> Nitrate + Reduced acceptor (R00798, EC 1.7.99.-). Catalysed by assimilatory nitrate reductase catalytic subunit: shn_26475; nitrate reductase (cytochrome): shn_28200; nitrate reductase (cytochrome), electron transfer subunit: shn_28205.
  Alternative to step 1: Nitrate <=> Nitrite. 2 Ferrocytochrome + Nitrate <=> 2 Ferricytochrome + Nitrite + H2O (R03071, EC 1.9.6.1). Catalysed by nitrate reductase (cytochrome): shn_28200.
Step 2: Nitrite <=> Nitric oxide. Nitric oxide + H2O + Ferricytochrome c <=> Nitrite + Ferrocytochrome c + H+ (R00783, EC 1.7.2.1). Catalysed by nitrite reductase (NO-forming): shn_16520. Alternatively: Nitric oxide + H2O + Oxidized azurin <=> Nitrite + Reduced azurin + H+ (R00785, EC 1.7.2.1). Catalysed by nitrite reductase (NO-forming): shn_16520.
Step 3: Nitric oxide <=> Nitrous oxide. 2 Nitric oxide + 2 Ferrocytochrome c + 2 H+ <=> Nitrous oxide + 2 Ferricytochrome c + H2O (R00294, EC 1.7.2.5). Catalysed by nitric oxide reductase subunit C: shn_16570; nitric oxide reductase subunit B: shn_16565.
Step 4: Nitrous oxide <=> Nitrogen. Nitrogen + 2 Ferricytochrome c + H2O <=> Nitrous oxide + 2 Ferrocytochrome c + 2 H+ (R02804, EC 1.7.2.4). Catalysed by nitrous-oxide reductase: shn_27005.

Trehalose biosynthesis, D-glucose-1P => trehalose (module M00565, complete in this genome)
Step 1: D-Glucose 1-phosphate <=> ADP-glucose. ATP + D-Glucose 1-phosphate <=> Diphosphate + ADP-glucose (R00948, EC 2.7.7.27). Catalysed by glucose-1-phosphate adenylyltransferase: shn_15515.
Step 2: ADP-glucose <=> Amylose. ADP-glucose + Amylose <=> ADP + Amylose (R02421, EC 2.4.1.21). Catalysed by starch synthase: shn_15520.
Step 3: Amylose <=> Starch (R02110, EC 2.4.1.18). Catalysed by 1,4-alpha-glucan branching enzyme: shn_15510.
Step 4: Starch <=> Maltodextrin. Starch + n H2O <=> (n+1) Maltodextrin (R11261, EC 3.2.1.68). Catalysed by isoamylase: shn_28460.
Step 5: Maltodextrin <=> 1-alpha-D-[(1->4)-alpha-D-Glucosyl](n-1)-alpha-D-glucopyranoside (R01824, EC 5.4.99.15). Catalysed by (1->4)-alpha-D-glucan 1-alpha-D-glucosylmutase: shn_16345, shn_28480.
Step 6: 1-alpha-D-[(1->4)-alpha-D-Glucosyl](n-1)-alpha-D-glucopyranoside <=> alpha,alpha-Trehalose. 1-alpha-D-[(1->4)-alpha-D-Glucosyl](n-1)-alpha-D-glucopyranoside + H2O <=> alpha,alpha-Trehalose + Maltodextrin (R11256, EC 3.2.1.141). Catalysed by maltooligosyltrehalose trehalohydrolase: shn_28465.

Pyrimidine deoxyribonucleotide biosynthesis, UDP => dTTP (module M00938, complete in this genome)
Step 1: UDP <=> dUDP. Reaction R02018 (shn_07680, shn_08320, shn_08325), as in step 7 of module M00053.
Step 2: dUDP <=> dUTP. Reaction R02331 (shn_06450), as in step 8 of module M00053.
Step 3: dUTP <=> dUMP. dUTP + H2O <=> dUMP + Diphosphate (R02100, EC 3.6.1.23). Catalysed by dUTP diphosphatase: shn_22320.
Step 4: dUMP <=> dTMP. dUMP + 5,10-Methylenetetrahydrofolate <=> Dihydrofolate + dTMP (R02101, EC 2.1.1.45). Catalysed by thymidylate synthase: shn_11095.
Step 5: dTMP <=> dTDP. ATP + dTMP <=> ADP + dTDP (R02094, EC 2.7.4.9). Catalysed by dTMP kinase: shn_08880.
Step 6: dTDP <=> dTTP. ATP + dTDP <=> ADP + dTTP (R02093, EC 2.7.4.6). Catalysed by nucleoside-diphosphate kinase: shn_06450.

Betaine degradation, bacteria, betaine => pyruvate (module M00975, complete in this genome)
Step 1: Betaine <=> N,N-Dimethylglycine. Betaine + NADH + H+ + Oxygen <=> N,N-Dimethylglycine + NAD+ + Formaldehyde + H2O (R13016, EC 1.14.13.251). Catalysed by glycine betaine monooxygenase A: shn_04020; glycine betaine monooxygenase B: shn_04025.
Step 2: N,N-Dimethylglycine <=> Sarcosine. N,N-Dimethylglycine + Tetrahydrofolate + Electron-transferring flavoprotein <=> Sarcosine + 5,10-Methylenetetrahydrofolate + Reduced electron-transferring flavoprotein (R01565, EC 1.5.8.4). Catalysed by dimethylglycine dehydrogenase: shn_12225, shn_14410.
Step 3: Sarcosine <=> Glycine. Sarcosine + H2O + Oxygen <=> Glycine + Formaldehyde + Hydrogen peroxide (R00610, EC 1.5.3.1). Catalysed by sarcosine oxidase, subunit alpha: shn_15550, shn_32575; sarcosine oxidase, subunit beta: shn_15565, shn_32565; sarcosine oxidase, subunit delta: shn_15555, shn_32570; sarcosine oxidase, subunit gamma: shn_15545, shn_32580. Alternatively: Sarcosine + Tetrahydrofolate + Oxygen <=> Glycine + 5,10-Methylenetetrahydrofolate + Hydrogen peroxide (R12967, EC 1.5.3.24). Catalysed by sarcosine oxidase, subunit alpha: shn_15550, shn_32575; sarcosine oxidase, subunit beta: shn_15565, shn_32565; sarcosine oxidase, subunit delta: shn_15555, shn_32570; sarcosine oxidase, subunit gamma: shn_15545, shn_32580.
Step 4: Glycine <=> L-Serine. 5,10-Methylenetetrahydrofolate + Glycine + H2O <=> Tetrahydrofolate + L-Serine (R00945, EC 2.1.2.1). Catalysed by glycine hydroxymethyltransferase: glyA (shn_06610), shn_26070.
Step 5: L-Serine <=> Pyruvate. L-Serine <=> Pyruvate + Ammonia (R00220, EC 4.3.1.17, 4.3.1.19). Catalysed by L-serine dehydratase: shn_08920; threonine dehydratase: shn_07740, shn_23120, shn_25075.

Adenine ribonucleotide degradation, AMP => Urate (module M00958, complete in this genome)
Step 1: AMP <=> IMP. Reaction R00181. No gene is listed for this step.
Step 2: IMP <=> Inosine. IMP + H2O <=> Inosine + Orthophosphate (R01126, EC 3.1.3.5). Catalysed by 5'/3'-nucleotidase: shn_07945; 5'-nucleotidase / UDP-sugar diphosphatase: shn_15300.
Step 3: From the substrate of step 1: AMP <=> Adenosine. AMP + H2O <=> Adenosine + Orthophosphate (R00183, EC 3.1.3.5). Catalysed by 5'/3'-nucleotidase: shn_07945; 5'-nucleotidase / UDP-sugar diphosphatase: shn_15300.
Step 4: Adenosine <=> Inosine. Adenosine + H2O <=> Inosine + Ammonia (R01560, EC 3.5.4.4). Catalysed by adenosine deaminase: shn_21055; purine-nucleoside/S-methyl-5'-thioadenosine phosphorylase / adenosine deaminase: shn_12870.
Step 5: Inosine <=> Hypoxanthine. Inosine + Orthophosphate <=> Hypoxanthine + alpha-D-Ribose 1-phosphate (R01863, EC 2.4.2.1). Catalysed by purine-nucleoside phosphorylase: shn_21030; purine-nucleoside/S-methyl-5'-thioadenosine phosphorylase / adenosine deaminase: shn_12870.
Step 6: Hypoxanthine <=> Xanthine. Hypoxanthine + NAD+ + H2O <=> Xanthine + NADH + H+ (R01768, EC 1.17.1.4). Catalysed by xanthine dehydrogenase YagR molybdenum-binding subunit: shn_31295; xanthine dehydrogenase YagS FAD-binding subunit: shn_31300; xanthine dehydrogenase small subunit: shn_20615; xanthine dehydrogenase large subunit: shn_20620; xanthine dehydrogenase YagT iron-sulfur-binding subunit: shn_31305.
Step 7: Xanthine <=> Urate. Xanthine + NAD+ + H2O <=> Urate + NADH + H+ (R02103, EC 1.17.1.4). Catalysed by xanthine dehydrogenase YagR molybdenum-binding subunit: shn_31295; xanthine dehydrogenase YagS FAD-binding subunit: shn_31300; xanthine dehydrogenase small subunit: shn_20615; xanthine dehydrogenase large subunit: shn_20620; xanthine dehydrogenase YagT iron-sulfur-binding subunit: shn_31305.

Guanine ribonucleotide biosynthesis, IMP => GDP,GTP (module M00050, complete in this genome)
Step 1: IMP <=> Xanthosine 5'-phosphate. IMP + NAD+ + H2O <=> Xanthosine 5'-phosphate + NADH + H+ (R01130, EC 1.1.1.205). Catalysed by IMP dehydrogenase: shn_03460.
Step 2: Xanthosine 5'-phosphate <=> GMP. ATP + Xanthosine 5'-phosphate + Ammonia <=> AMP + Diphosphate + GMP (R01230, EC 6.3.5.2). Catalysed by GMP synthase (glutamine-hydrolysing): shn_18730, shn_21450, shn_22140. Alternatively: ATP + Xanthosine 5'-phosphate + L-Glutamine + H2O <=> AMP + Diphosphate + GMP + L-Glutamate (R01231, EC 6.3.5.2). Catalysed by GMP synthase (glutamine-hydrolysing): shn_18730, shn_21450, shn_22140.
Step 3: GMP <=> GDP. ATP + GMP <=> ADP + GDP (R00332, EC 2.7.4.8). Catalysed by guanylate kinase: shn_06350.
Step 4: GDP <=> GTP. ATP + GDP <=> ADP + GTP (R00330, EC 2.7.4.6). Catalysed by nucleoside-diphosphate kinase: shn_06450.

Pyrimidine ribonucleotide biosynthesis, UMP => UDP/UTP,CDP/CTP (module M00052, complete in this genome)
Step 1: UMP <=> UDP. ATP + UMP <=> ADP + UDP (R00158, EC 2.7.4.22). Catalysed by uridylate kinase: shn_09370.
Step 2: UDP <=> UTP. ATP + UDP <=> ADP + UTP (R00156, EC 2.7.4.6). Catalysed by nucleoside-diphosphate kinase: shn_06450.
Step 3: UTP <=> CTP. ATP + UTP + Ammonia <=> ADP + Orthophosphate + CTP (R00571, EC 6.3.4.2). Catalysed by CTP synthase: shn_08485. Alternatively: ATP + UTP + L-Glutamine + H2O <=> ADP + Orthophosphate + CTP + L-Glutamate (R00573, EC 6.3.4.2). Catalysed by CTP synthase: shn_08485.
Step 4: CTP <=> CDP. ATP + CDP <=> ADP + CTP (R00570, EC 2.7.4.6). Catalysed by nucleoside-diphosphate kinase: shn_06450.

Tyrosine degradation, tyrosine => homogentisate (module M00044, complete in this genome)
Step 1: L-Tyrosine <=> 3-(4-Hydroxyphenyl)pyruvate. L-Tyrosine + 2-Oxoglutarate <=> 3-(4-Hydroxyphenyl)pyruvate + L-Glutamate (R00734, EC 2.6.1.1, 2.6.1.57, 2.6.1.9). Catalysed by aspartate aminotransferase: shn_02565, shn_12705, shn_19195; aspartate aminotransferase: shn_18000; histidinol-phosphate aminotransferase: shn_05745, shn_19320, shn_28015, shn_31750; aromatic-amino-acid transaminase: shn_21765.
Step 2: 3-(4-Hydroxyphenyl)pyruvate <=> Homogentisate. 3-(4-Hydroxyphenyl)pyruvate + Oxygen <=> Homogentisate + CO2 (R02521, EC 1.13.11.27). Catalysed by 4-hydroxyphenylpyruvate dioxygenase: shn_12745.
Step 3: Homogentisate <=> 4-Maleylacetoacetate. Homogentisate + Oxygen <=> 4-Maleylacetoacetate (R02519, EC 1.13.11.5). Catalysed by homogentisate 1,2-dioxygenase: shn_22605.
Step 4: 4-Maleylacetoacetate <=> 4-Fumarylacetoacetate (R03181, EC 5.2.1.2). Catalysed by maleylacetoacetate isomerase: shn_22590.
Step 5: 4-Fumarylacetoacetate <=> Acetoacetate + Fumarate. Acetoacetate + Fumarate <=> 4-Fumarylacetoacetate + H2O (R01364, EC 3.7.1.2). Catalysed by fumarylacetoacetate (FAA) hydrolase: shn_22595.

Histidine degradation, histidine => N-formiminoglutamate => glutamate (module M00045, complete in this genome)
Step 1: L-Histidine <=> Urocanate. L-Histidine <=> Urocanate + Ammonia (R01168, EC 4.3.1.3). Catalysed by histidine ammonia-lyase: shn_06945, shn_12075.
Step 2: Urocanate <=> 4-Imidazolone-5-propanoate. 4-Imidazolone-5-propanoate <=> Urocanate + H2O (R02914, EC 4.2.1.49). Catalysed by urocanate hydratase: shn_06935, shn_12055.
Step 3: 4-Imidazolone-5-propanoate <=> N-Formimino-L-glutamate. 4-Imidazolone-5-propanoate + H2O <=> N-Formimino-L-glutamate (R02288, EC 3.5.2.7). Catalysed by imidazolonepropionase: shn_06950.
Step 4: N-Formimino-L-glutamate <=> N-Formyl-L-glutamate. N-Formimino-L-glutamate + H2O <=> N-Formyl-L-glutamate + Ammonia (R02286, EC 3.5.3.13). Catalysed by formimidoylglutamate deiminase: shn_06955.
Step 5: N-Formyl-L-glutamate <=> L-Glutamate. N-Formyl-L-glutamate + H2O <=> Formate + L-Glutamate (R00525, EC 3.5.1.68). Catalysed by N-formylglutamate deformylase: shn_06940.

NAD biosynthesis, aspartate => quinolinate => NAD (module M00115, complete in this genome)
Step 1: L-Aspartate <=> Iminoaspartate. L-Aspartate + Oxygen <=> Iminoaspartate + Hydrogen peroxide (R00481, EC 1.4.3.16). Catalysed by L-aspartate oxidase: shn_06070.
Step 2: Iminoaspartate <=> Quinolinate. Quinolinate + 2 H2O + Orthophosphate <=> Iminoaspartate + Glycerone phosphate (R04292, EC 2.5.1.72). Catalysed by quinolinate synthase: shn_06065.
Step 3: Quinolinate <=> Nicotinate D-ribonucleotide. Nicotinate D-ribonucleotide + Diphosphate + CO2 <=> Quinolinate + 5-Phospho-alpha-D-ribose 1-diphosphate (R03348, EC 2.4.2.19). Catalysed by nicotinate-nucleotide pyrophosphorylase (carboxylating): shn_06085.
Step 4: Nicotinate D-ribonucleotide <=> Deamino-NAD+. ATP + Nicotinate D-ribonucleotide <=> Diphosphate + Deamino-NAD+ (R03005, EC 2.7.7.18). Catalysed by nicotinate-nucleotide adenylyltransferase: shn_19725.
Step 5: Deamino-NAD+ <=> NAD+. ATP + Deamino-NAD+ + Ammonia <=> AMP + Diphosphate + NAD+ (R00189, EC 6.3.1.5). Catalysed by NAD+ synthase: shn_09935, shn_23815.

Coenzyme A biosynthesis, pantothenate => CoA (module M00120, complete in this genome)
Step 1: Pantothenate <=> D-4'-Phosphopantothenate. ATP + Pantothenate <=> ADP + D-4'-Phosphopantothenate (R03018, EC 2.7.1.33). Catalysed by type I pantothenate kinase: shn_20180.
Step 2: D-4'-Phosphopantothenate <=> (R)-4'-Phosphopantothenoyl-L-cysteine. CTP + D-4'-Phosphopantothenate + L-Cysteine <=> CMP + Diphosphate + (R)-4'-Phosphopantothenoyl-L-cysteine (R04231, EC 6.3.2.5). Catalysed by phosphopantothenoylcysteine decarboxylase / phosphopantothenate---cysteine ligase: shn_22355.
Step 3: (R)-4'-Phosphopantothenoyl-L-cysteine <=> Pantetheine 4'-phosphate. (R)-4'-Phosphopantothenoyl-L-cysteine <=> Pantetheine 4'-phosphate + CO2 (R03269, EC 4.1.1.36). Catalysed by phosphopantothenoylcysteine decarboxylase / phosphopantothenate---cysteine ligase: shn_22355.
Step 4: Pantetheine 4'-phosphate <=> Dephospho-CoA. ATP + Pantetheine 4'-phosphate <=> Diphosphate + Dephospho-CoA (R03035, EC 2.7.7.3). Catalysed by pantetheine-phosphate adenylyltransferase: shn_08815.
Step 5: Dephospho-CoA <=> CoA. ATP + Dephospho-CoA <=> ADP + CoA (R00130, EC 2.7.1.24). Catalysed by dephospho-CoA kinase: shn_19960.

Galactonate degradation, De Ley-Doudoroff pathway, galactonate => glycerate-3P (module M00552, complete in this genome)
Step 1: D-Galactonate <=> 2-Dehydro-3-deoxy-D-galactonate. D-Galactonate <=> 2-Dehydro-3-deoxy-D-galactonate + H2O (R03033, EC 4.2.1.6). Catalysed by galactonate dehydratase: shn_23915.
Step 2: 2-Dehydro-3-deoxy-D-galactonate <=> 2-Dehydro-3-deoxy-6-phospho-D-galactonate. ATP + 2-Dehydro-3-deoxy-D-galactonate <=> ADP + 2-Dehydro-3-deoxy-6-phospho-D-galactonate (R03387, EC 2.7.1.58). Catalysed by 2-dehydro-3-deoxygalactonokinase: shn_03765.
Step 3: 2-Dehydro-3-deoxy-6-phospho-D-galactonate <=> D-Glyceraldehyde 3-phosphate. 2-Dehydro-3-deoxy-6-phospho-D-galactonate <=> Pyruvate + D-Glyceraldehyde 3-phosphate (R01064, EC 4.1.2.21). Catalysed by 2-dehydro-3-deoxyphosphogalactonate aldolase: shn_03760.
Step 4: D-Glyceraldehyde 3-phosphate <=> 3-Phospho-D-glyceroyl phosphate. Reaction R01061 (shn_15130), as in step 2 of module M00002.
Step 5: 3-Phospho-D-glyceroyl phosphate <=> 3-Phospho-D-glycerate. Reaction R01512 (pgk), as in step 3 of module M00002.

Molybdenum cofactor biosynthesis, GTP => molybdenum cofactor (module M00880, complete in this genome)
Step 1: GTP <=> (8S)-3',8-Cyclo-7,8-dihydroguanosine 5'-triphosphate. GTP + S-Adenosyl-L-methionine + Reduced acceptor <=> (8S)-3',8-Cyclo-7,8-dihydroguanosine 5'-triphosphate + 5'-Deoxyadenosine + L-Methionine + Acceptor (R09394, EC 4.1.99.22). Catalysed by GTP 3',8-cyclase: shn_10050.
Step 2: (8S)-3',8-Cyclo-7,8-dihydroguanosine 5'-triphosphate <=> Precursor Z. (8S)-3',8-Cyclo-7,8-dihydroguanosine 5'-triphosphate + H2O <=> Precursor Z + Diphosphate (R11372, EC 4.6.1.17). Catalysed by cyclic pyranopterin monophosphate synthase: shn_08660.
Step 3: Precursor Z <=> Molybdopterin. Precursor Z + 2 Thiocarboxy-[sulfur-carrier protein] <=> Molybdopterin + 2 Sulfur-carrier protein (R09395, EC 2.8.1.12). Catalysed by molybdopterin synthase catalytic subunit: shn_06475.
Step 4: Molybdopterin <=> Adenylated molybdopterin. ATP + Molybdopterin <=> Diphosphate + Adenylated molybdopterin (R09726, EC 2.7.7.75). Catalysed by molybdopterin adenylyltransferase: shn_03875.
Step 5: Adenylated molybdopterin <=> Molybdoenzyme molybdenum cofactor. Adenylated molybdopterin + Molybdate <=> Molybdoenzyme molybdenum cofactor + AMP + H2O (R09735, EC 2.10.1.1). Catalysed by molybdopterin molybdotransferase: shn_10890, shn_27570.

Adenine ribonucleotide biosynthesis, IMP => ADP,ATP (module M00049, complete in this genome)
Step 1: IMP <=> N6-(1,2-Dicarboxyethyl)-AMP. GTP + IMP + L-Aspartate <=> GDP + Orthophosphate + N6-(1,2-Dicarboxyethyl)-AMP (R01135, EC 6.3.4.4). Catalysed by adenylosuccinate synthase: shn_14945.
Step 2: N6-(1,2-Dicarboxyethyl)-AMP <=> AMP. N6-(1,2-Dicarboxyethyl)-AMP <=> Fumarate + AMP (R01083, EC 4.3.2.2). Catalysed by adenylosuccinate lyase: shn_09230.
Step 3: AMP <=> ADP. ATP + AMP <=> 2 ADP (R00127, EC 2.7.4.3). Catalysed by adenylate kinase: shn_07610.
Step 4: ADP <=> ATP. ATP + NDP <=> ADP + Nucleoside triphosphate (R00331, EC 2.7.4.6). Catalysed by nucleoside-diphosphate kinase: shn_06450.

C1-unit interconversion, prokaryotes (module M00140, complete in this genome)
Step 1: Tetrahydrofolate <=> 5,10-Methylenetetrahydrofolate. Reaction R00945 (glyA, shn_26070), as in step 4 of module M00975.
Step 2: 5,10-Methylenetetrahydrofolate <=> 5,10-Methenyltetrahydrofolate. 5,10-Methylenetetrahydrofolate + NADP+ <=> 5,10-Methenyltetrahydrofolate + NADPH (R01220, EC 1.5.1.5). Catalysed by methylenetetrahydrofolate dehydrogenase (NADP+) / methenyltetrahydrofolate cyclohydrolase: shn_01775, shn_26065.
Step 3: 5,10-Methenyltetrahydrofolate <=> 10-Formyltetrahydrofolate. 5,10-Methenyltetrahydrofolate + H2O <=> 10-Formyltetrahydrofolate + H+ (R01655, EC 3.5.4.9). Catalysed by methylenetetrahydrofolate dehydrogenase (NADP+) / methenyltetrahydrofolate cyclohydrolase: shn_01775, shn_26065.
Step 4: 10-Formyltetrahydrofolate <=> Tetrahydrofolate. Tetrahydrofolate + Formate + ATP <=> ADP + Orthophosphate + 10-Formyltetrahydrofolate (R00943, EC 6.3.4.3). Catalysed by formate--tetrahydrofolate ligase: shn_13180.

Entner-Doudoroff pathway, glucose-6P => glyceraldehyde-3P + pyruvate (module M00008, complete in this genome)
Step 1: beta-D-Glucose 6-phosphate <=> D-Glucono-1,5-lactone 6-phosphate. Reaction R02736 (shn_01825), as in step 1 of module M00004.
Step 2: D-Glucono-1,5-lactone 6-phosphate <=> 6-Phospho-D-gluconate. Reaction R02035 (shn_01820), as in step 2 of module M00004.
Step 3: 6-Phospho-D-gluconate <=> 2-Dehydro-3-deoxy-6-phospho-D-gluconate. 6-Phospho-D-gluconate <=> 2-Dehydro-3-deoxy-6-phospho-D-gluconate + H2O (R02036, EC 4.2.1.12). Catalysed by phosphogluconate dehydratase: shn_01815.
Step 4: 2-Dehydro-3-deoxy-6-phospho-D-gluconate <=> D-Glyceraldehyde 3-phosphate + Pyruvate (R05605, EC 4.1.2.14). Catalysed by 2-dehydro-3-deoxyphosphogluconate aldolase / (4S)-4-hydroxy-2-oxoglutarate aldolase: shn_15720.

Assimilatory sulfate reduction, sulfate => H2S (module M00176, complete in this genome)
Step 1: Sulfate <=> Adenylyl sulfate. ATP + Sulfate <=> Diphosphate + Adenylyl sulfate (R00529, EC 2.7.7.4). Catalysed by bifunctional enzyme CysN/CysC: shn_34135; sulfate adenylyltransferase subunit 1: shn_04895; sulfate adenylyltransferase subunit 2: shn_04900, shn_34130.
Step 2: Adenylyl sulfate <=> 3'-Phosphoadenylyl sulfate. ATP + Adenylyl sulfate <=> ADP + 3'-Phosphoadenylyl sulfate (R00509, EC 2.7.1.25). Catalysed by bifunctional enzyme CysN/CysC: shn_34135.
Step 3: 3'-Phosphoadenylyl sulfate <=> Sulfite. Thioredoxin + 3'-Phosphoadenylyl sulfate <=> Thioredoxin disulfide + Sulfite + Adenosine 3',5'-bisphosphate (R02021, EC 1.8.4.8). Catalysed by phosphoadenosine phosphosulfate reductase: shn_04905.
Step 4: Sulfite <=> Hydrogen sulfide. Hydrogen sulfide + 3 NADP+ + 3 H2O <=> Sulfite + 3 NADPH + 3 H+ (R00858, EC 1.8.1.2). Catalysed by sulfite reductase (NADPH) flavoprotein alpha-component: shn_31710; sulfite reductase (NADPH) hemoprotein beta-component: shn_09635.

Glycine cleavage system (module M00621, complete in this genome)
Step 1: Glycine + Lipoylprotein <=> [Protein]-S8-aminomethyldihydrolipoyllysine + CO2 (R03425, EC 1.4.4.2). Catalysed by glycine cleavage system P protein (glycine dehydrogenase): shn_09060.
Step 2: [Protein]-S8-aminomethyldihydrolipoyllysine + Tetrahydrofolate <=> Dihydrolipoylprotein + 5,10-Methylenetetrahydrofolate + Ammonia (R04125, EC 2.1.2.10). Catalysed by glycine cleavage system T protein (aminomethyltransferase): gcvT (shn_09050), shn_11250.
Step 3: Dihydrolipoylprotein <=> Lipoylprotein. Dihydrolipoylprotein + NAD+ <=> Lipoylprotein + NADH + H+ (R03815, EC 1.8.1.4). Catalysed by dihydrolipoyl dehydrogenase: shn_09735, shn_18595, shn_22410, shn_32685.
Step 4: From the substrate of step 2: Glycine + Tetrahydrofolate <=> Ammonia + 5,10-Methylenetetrahydrofolate. Glycine + Tetrahydrofolate + NAD+ <=> 5,10-Methylenetetrahydrofolate + Ammonia + CO2 + NADH + H+ (R01221, EC 1.4.1.27). Catalysed by glycine cleavage system P protein (glycine dehydrogenase): shn_09060; dihydrolipoyl dehydrogenase: shn_09735, shn_18595, shn_22410, shn_32685; glycine cleavage system T protein (aminomethyltransferase): gcvT, shn_11250; glycine cleavage system H protein: shn_09055.

Leucine biosynthesis, 2-oxoisovalerate => 2-oxoisocaproate (module M00432, complete in this genome)
Step 1: 3-Methyl-2-oxobutanoic acid + Acetyl-CoA <=> alpha-Isopropylmalate. alpha-Isopropylmalate + CoA <=> Acetyl-CoA + 3-Methyl-2-oxobutanoic acid + H2O (R01213, EC 2.3.3.13). Catalysed by 2-isopropylmalate synthase: shn_06185, shn_13135.
